One subsystem of Bacteroides fragilis 638R (maitevs/proyecto_redes), a genome-scale metabolic model of Bacteroides fragilis 638R: 495 reactions (part 2 of 2).
The model file names no subsystems; reactions are grouped by the subsystem or pathway that their identifiers have in BiGG, VMH, KEGG or MetaCyc, so a group may be only a fragment of its pathway.

251. Atorvastatin-lactone-ether-glucuronide / G3 diffusion extracellular to periplasm
   Atorvastatin-lactone-ether-glucuronide / G3 [extracellular] ⇌ Atorvastatin-lactone-ether-glucuronide / G3 [periplasm]

252. Atorvastatin-lactone diffusion extracellular to periplasm
   Atorvastatin-lactone [extracellular] ⇌ Atorvastatin-lactone [periplasm]

253. Bis-(P-Hydroxy-Phenyl)-Pyridyl-2-Methane Glucuronide diffusion extracellular to periplasm
   Bis-(P-Hydroxy-Phenyl)-Pyridyl-2-Methane Glucuronide [extracellular] ⇌ Bis-(P-Hydroxy-Phenyl)-Pyridyl-2-Methane Glucuronide [periplasm]

254. (Bis-(P-Hydroxyphenyl)-Pyridyl-2-Methane diffusion extracellular to periplasm
   (Bis-(P-Hydroxyphenyl)-Pyridyl-2-Methane [extracellular] ⇌ (Bis-(P-Hydroxyphenyl)-Pyridyl-2-Methane [periplasm]

255. BILR 355 diffusion extracellular to periplasm
   BILR 355 [extracellular] ⇌ BILR 355 [periplasm]

256. BILR M10 diffusion extracellular to periplasm
   BILR M10 [extracellular] ⇌ BILR M10 [periplasm]

257. BILR M12 diffusion extracellular to periplasm
   BILR M12 [extracellular] ⇌ BILR M12 [periplasm]

258. BILR M14 diffusion extracellular to periplasm
   BILR M14 [extracellular] ⇌ BILR M14 [periplasm]

259. BILR M15 diffusion extracellular to periplasm
   BILR M15 [extracellular] ⇌ BILR M15 [periplasm]

260. BILR M16 diffusion extracellular to periplasm
   BILR M16 [extracellular] ⇌ BILR M16 [periplasm]

261. BILR M7 diffusion extracellular to periplasm
   BILR M7 [extracellular] ⇌ BILR M7 [periplasm]

262. Bosentan Glucuronide diffusion extracellular to periplasm
   Bosentan Glucuronide [extracellular] ⇌ Bosentan Glucuronide [periplasm]

263. Bosentan diffusion extracellular to periplasm
   Bosentan [extracellular] ⇌ Bosentan [periplasm]

264. Benzoic Acid Glucuronide diffusion extracellular to periplasm
   Benzoic Acid Glucuronide [extracellular] ⇌ Benzoic Acid Glucuronide [periplasm]

265. S-carboxy ibuprofen glucuronide diffusion extracellular to periplasm
   S-carboxy ibuprofen glucuronide [extracellular] ⇌ S-carboxy ibuprofen glucuronide [periplasm]

266. S-carboxy ibuprofen diffusion extracellular to periplasm
   S-carboxy ibuprofen [extracellular] ⇌ S-carboxy ibuprofen [periplasm]

267. Carbamazepine Glucuronide diffusion extracellular to periplasm
   Carbamazepine Glucuronide [extracellular] ⇌ Carbamazepine Glucuronide [periplasm]

268. Carbamazepine diffusion extracellular to periplasm
   Carbamazepine [extracellular] ⇌ Carbamazepine [periplasm]

269. CD6168 Glucuronide diffusion extracellular to periplasm
   CD6168 Glucuronide [extracellular] ⇌ CD6168 Glucuronide [periplasm]

270. CD6168 diffusion extracellular to periplasm
   CD6168 [extracellular] ⇌ CD6168 [periplasm]

271. Chloramphenicol 3-Glucuronide diffusion extracellular to periplasm
   Chloramphenicol 3-Glucuronide [extracellular] ⇌ Chloramphenicol 3-Glucuronide [periplasm]

272. Carboxycelecoxib Glucuronide diffusion extracellular to periplasm
   Carboxycelecoxib Glucuronide [extracellular] ⇌ Carboxycelecoxib Glucuronide [periplasm]

273. Carboxycelecoxib diffusion extracellular to periplasm
   Carboxycelecoxib [extracellular] ⇌ Carboxycelecoxib [periplasm]

274. Celecoxib Glucuronide diffusion extracellular to periplasm
   Celecoxib Glucuronide [extracellular] ⇌ Celecoxib Glucuronide [periplasm]

275. Celecoxib diffusion extracellular to periplasm
   Celecoxib [extracellular] ⇌ Celecoxib [periplasm]

276. Clopidogrel Carboxylic Acid diffusion extracellular to periplasm
   Clopidogrel Carboxylic Acid [extracellular] ⇌ Clopidogrel Carboxylic Acid [periplasm]

277. Clopidogrel Acyl-Beta-D-Glucuronide diffusion extracellular to periplasm
   Clopidogrel Acyl-Beta-D-glucuronide [extracellular] ⇌ Clopidogrel Acyl-Beta-D-glucuronide [periplasm]

278. Cerivastatin-M1 diffusion extracellular to periplasm
   Cerivastatin-M1 [extracellular] ⇌ Cerivastatin-M1 [periplasm]

279. Cerivastatin-M23 diffusion extracellular to periplasm
   Cerivastatin-M23 [extracellular] ⇌ Cerivastatin-M23 [periplasm]

280. Cerivastatin-M1-glucuronide diffusion extracellular to periplasm
   Cerivastatin-M1-glucuronide [extracellular] ⇌ Cerivastatin-M1-glucuronide [periplasm]

281. Cerivastatin-M23-glucuronide diffusion extracellular to periplasm
   Cerivastatin-M23-glucuronide [extracellular] ⇌ Cerivastatin-M23-glucuronide [periplasm]

282. Deaminated Amiodarone Glucuronide (M14) diffusion extracellular to periplasm
   Deaminated Amiodarone Glucuronide (M14) [extracellular] ⇌ Deaminated Amiodarone Glucuronide (M14) [periplasm]

283. Deaminated Amiodarone (M5) diffusion extracellular to periplasm
   Deaminated Amiodarone (M5) [extracellular] ⇌ Deaminated Amiodarone (M5) [periplasm]

284. Diclofenac Acyl Glucuronide diffusion extracellular to periplasm
   Diclofenac Acyl Glucuronide [extracellular] ⇌ Diclofenac Acyl Glucuronide [periplasm]

285. Diclofenac diffusion extracellular to periplasm
   Diclofenac [extracellular] ⇌ Diclofenac [periplasm]

286. Di-N-Desethylamiodarone Glucuronide Conjugate (DDEA_Glc)  diffusion extracellular to periplasm
   Di-N-desethylamiodarone Glucuronide Conjugate (DDEA-Glc) [extracellular] ⇌ Di-N-desethylamiodarone Glucuronide Conjugate (DDEA-Glc) [periplasm]

287. Di-N-Desethylamiodarone (DDEA)  diffusion extracellular to periplasm
   Di-N-desethylamiodarone (DDEA) [extracellular] ⇌ Di-N-desethylamiodarone (DDEA) [periplasm]

288. Desmethylastemozole Glucuronide diffusion extracellular to periplasm
   Desmethylastemozole Glucuronide [extracellular] ⇌ Desmethylastemozole Glucuronide [periplasm]

289. Desmethylastemizole diffusion extracellular to periplasm
   Desmethylastemizole [extracellular] ⇌ Desmethylastemizole [periplasm]

290. Digoxin 16-Glucuronide diffusion extracellular to periplasm
   Digoxin 16-Glucuronide [extracellular] ⇌ Digoxin 16-Glucuronide [periplasm]

291. Digoxin diffusion extracellular to periplasm
   Digoxin [extracellular] ⇌ Digoxin [periplasm]

292. Deleobuvir Glucuronide diffusion extracellular to periplasm
   Deleobuvir Glucuronide [extracellular] ⇌ Deleobuvir Glucuronide [periplasm]

293. Deleobuvir diffusion extracellular to periplasm
   Deleobuvir [extracellular] ⇌ Deleobuvir [periplasm]

294. 5-O-Desmethyl Donepezil diffusion extracellular to periplasm
   5-O-Desmethyl Donepezil [extracellular] ⇌ 5-O-Desmethyl Donepezil [periplasm]

295. 6-O-Desmethyldonepezil diffusion extracellular to periplasm
   6-O-Desmethyldonepezil [extracellular] ⇌ 6-O-Desmethyldonepezil [periplasm]

296. Donepezil Metabolite M11 diffusion extracellular to periplasm
   Donepezil Metabolite M11 [extracellular] ⇌ Donepezil Metabolite M11 [periplasm]

297. Donepezil Metabolite M12 diffusion extracellular to periplasm
   Donepezil Metabolite M12 [extracellular] ⇌ Donepezil Metabolite M12 [periplasm]

298. Donepezil Metabolite M13 diffusion extracellular to periplasm
   Donepezil Metabolite M13 [extracellular] ⇌ Donepezil Metabolite M13 [periplasm]

299. Donepezil Metabolite M14 diffusion extracellular to periplasm
   Donepezil Metabolite M14 [extracellular] ⇌ Donepezil Metabolite M14 [periplasm]

300. Donepezil Metabolite M9 diffusion extracellular to periplasm
   Donepezil Metabolite M9 [extracellular] ⇌ Donepezil Metabolite M9 [periplasm]

301. Etravarine Dihydroxylated Glucuronide diffusion extracellular to periplasm
   Etravarine Dihydroxylated Glucuronide [extracellular] ⇌ Etravarine Dihydroxylated Glucuronide [periplasm]

302. Etravarine Dihydroxylated (M4, M5, M6) diffusion extracellular to periplasm
   Etravarine Dihydroxylated (M4, M5, M6) [extracellular] ⇌ Etravarine Dihydroxylated (M4, M5, M6) [periplasm]

303. Dihydroxyvoriconazole Glucuronide diffusion extracellular to periplasm
   Dihydroxyvoriconazole Glucuronide [extracellular] ⇌ Dihydroxyvoriconazole Glucuronide [periplasm]

304. Dihydroxyvoriconazole diffusion extracellular to periplasm
   Dihydroxyvoriconazole [extracellular] ⇌ Dihydroxyvoriconazole [periplasm]

305. Dextrorphan O-Glucuronide diffusion extracellular to periplasm
   Dextrorphan O-Glucuronide [extracellular] ⇌ Dextrorphan O-Glucuronide [periplasm]

306. Dextrorphan diffusion extracellular to periplasm
   Dextrorphan [extracellular] ⇌ Dextrorphan [periplasm]

307. Efavirenz Glucuronide diffusion extracellular to periplasm
   Efavirenz Glucuronide [extracellular] ⇌ Efavirenz Glucuronide [periplasm]

308. Efavirenz diffusion extracellular to periplasm
   Efavirenz [extracellular] ⇌ Efavirenz [periplasm]

309. Eltrombopag Glucuronide (M2) diffusion extracellular to periplasm
   Eltrombopag Glucuronide (M2) [extracellular] ⇌ Eltrombopag Glucuronide (M2) [periplasm]

310. Eltrombopag M3 (Glucuronide Conjugate) diffusion extracellular to periplasm
   Eltrombopag M3 (Glucuronide Conjugate) [extracellular] ⇌ Eltrombopag M3 (Glucuronide Conjugate) [periplasm]

311. Eltrombopag M4 (Glucuronide Conjugate) diffusion extracellular to periplasm
   Eltrombopag M4 (Glucuronide Conjugate) [extracellular] ⇌ Eltrombopag M4 (Glucuronide Conjugate) [periplasm]

312. Eltrombopag diffusion extracellular to periplasm
   Eltrombopag [extracellular] ⇌ Eltrombopag [periplasm]

313. 17beta-estradiol 3-glucosiduronic acid diffusion extracellular to periplasm
   17beta-estradiol 3-glucosiduronic acid [extracellular] ⇌ 17beta-estradiol 3-glucosiduronic acid [periplasm]

314. Estradiol diffusion extracellular to periplasm
   Estradiol [extracellular] ⇌ Estradiol [periplasm]

315. 16-Glucuronide-estriol diffusion extracellular to periplasm
   16-Glucuronide-estriol [extracellular] ⇌ 16-Glucuronide-estriol [periplasm]

316. Estriol diffusion extracellular to periplasm
   Estriol [extracellular] ⇌ Estriol [periplasm]

317. Estrone 3-glucosiduronic acid diffusion extracellular to periplasm
   Estrone 3-glucosiduronic acid [extracellular] ⇌ Estrone 3-glucosiduronic acid [periplasm]

318. Estrone diffusion extracellular to periplasm
   Estrone [extracellular] ⇌ Estrone [periplasm]

319. Ezetimibe Glucuronide diffusion extracellular to periplasm
   Ezetimibe Glucuronide [extracellular] ⇌ Ezetimibe Glucuronide [periplasm]

320. Ezetimibe diffusion extracellular to periplasm
   Ezetimibe [extracellular] ⇌ Ezetimibe [periplasm]

321. Fluvstatin-glucuronide diffusion extracellular to periplasm
   Fluvstatin-glucuronide [extracellular] ⇌ Fluvstatin-glucuronide [periplasm]

322. Des-isopropyl-dihydro-fluvastatin-tetranor-glucuronide diffusion extracellular to periplasm
   Des-isopropyl-dihydro-fluvastatin-tetranor-glucuronide [extracellular] ⇌ Des-isopropyl-dihydro-fluvastatin-tetranor-glucuronide [periplasm]

323. Des-isopropyl-dihydro-fluvastatin-tetranor diffusion extracellular to periplasm
   Des-isopropyl-dihydro-fluvastatin-tetranor [extracellular] ⇌ Des-isopropyl-dihydro-fluvastatin-tetranor [periplasm]

324. Fluvastatin diffusion extracellular to periplasm
   Fluvastatin [extracellular] ⇌ Fluvastatin [periplasm]

325. Glucuronide-conjugate of 3-methoxy-acetaminophen diffusion extracellular to periplasm
   Glucuronide-conjugate of 3-methoxy-acetaminophen [extracellular] ⇌ Glucuronide-conjugate of 3-methoxy-acetaminophen [periplasm]

326. Galantamine Glucuronide diffusion extracellular to periplasm
   Galantamine Glucuronide [extracellular] ⇌ Galantamine Glucuronide [periplasm]

327. Galantamine diffusion extracellular to periplasm
   Galantamine [extracellular] ⇌ Galantamine [periplasm]

328. Gemfibrozil 1-O-Beta-Glucuronide diffusion extracellular to periplasm
   Gemfibrozil 1-O-Beta-Glucuronide [extracellular] ⇌ Gemfibrozil 1-O-Beta-Glucuronide [periplasm]

329. M3 Glucuronide diffusion extracellular to periplasm
   M3 Glucuronide [extracellular] ⇌ M3 Glucuronide [periplasm]

330. Gemfibrozil M3 (Benzoic Acid Metabolite) diffusion extracellular to periplasm
   Gemfibrozil M3 (Benzoic Acid Metabolite) [extracellular] ⇌ Gemfibrozil M3 (Benzoic Acid Metabolite) [periplasm]

331. M2 Glucuronide diffusion extracellular to periplasm
   M2 Glucuronide [extracellular] ⇌ M2 Glucuronide [periplasm]

332. Gemfibrozil M2 (Benzyl Alcohol Metabolite) diffusion extracellular to periplasm
   Gemfibrozil M2 (Benzyl Alcohol Metabolite) [extracellular] ⇌ Gemfibrozil M2 (Benzyl Alcohol Metabolite) [periplasm]

333. M1 Glucuronide diffusion extracellular to periplasm
   M1 Glucuronide [extracellular] ⇌ M1 Glucuronide [periplasm]

334. Gemfibrozil M1 (4-Ring Hydroxylated Metabolite) diffusion extracellular to periplasm
   Gemfibrozil M1 (4-Ring Hydroxylated Metabolite) [extracellular] ⇌ Gemfibrozil M1 (4-Ring Hydroxylated Metabolite) [periplasm]

335. Gemfibrozil diffusion extracellular to periplasm
   Gemfibrozil [extracellular] ⇌ Gemfibrozil [periplasm]

336. Glucuronide-thiomethyl-acetaminophen conjugate diffusion extracellular to periplasm
   Glucuronide-thiomethyl-acetaminophen conjugate [extracellular] ⇌ Glucuronide-thiomethyl-acetaminophen conjugate [periplasm]

337. Hesperetin 3,7-Diglucuronide diffusion extracellular to periplasm
   Hesperetin 3,7-Diglucuronide [extracellular] ⇌ Hesperetin 3,7-Diglucuronide [periplasm]

338. Hesperetin 3-O-Glucuronide 7-Sulfate diffusion extracellular to periplasm
   Hesperetin 3-O-Glucuronide 7-Sulfate [extracellular] ⇌ Hesperetin 3-O-Glucuronide 7-Sulfate [periplasm]

339. Hesperetin 3-O-Glucuronide (Aglycone Of Hesperidin) diffusion extracellular to periplasm
   Hesperetin 3-O-Glucuronide (Aglycone Of Hesperidin) [extracellular] ⇌ Hesperetin 3-O-Glucuronide (Aglycone Of Hesperidin) [periplasm]

340. Hesperetin 3-O-Sulfate diffusion extracellular to periplasm
   Hesperetin 3-O-Sulfate [extracellular] ⇌ Hesperetin 3-O-Sulfate [periplasm]

341. Hesperetin 7-O-Glucuronide 3-Sulfate diffusion extracellular to periplasm
   Hesperetin 7-O-Glucuronide 3-Sulfate [extracellular] ⇌ Hesperetin 7-O-Glucuronide 3-Sulfate [periplasm]

342. Hesperetin 7-O-Glucuronide (Aglycone Of Hesperidin) diffusion extracellular to periplasm
   Hesperetin 7-O-Glucuronide (Aglycone Of Hesperidin) [extracellular] ⇌ Hesperetin 7-O-Glucuronide (Aglycone Of Hesperidin) [periplasm]

343. Hesperetin 7-O-Sulfate diffusion extracellular to periplasm
   Hesperetin 7-O-Sulfate [extracellular] ⇌ Hesperetin 7-O-Sulfate [periplasm]

344. Hesperetin diffusion extracellular to periplasm
   Hesperetin [extracellular] ⇌ Hesperetin [periplasm]

345. Ibuprofen acyl glucuronide diffusion extracellular to periplasm
   Ibuprofen acyl glucuronide [extracellular] ⇌ Ibuprofen acyl glucuronide [periplasm]

346. Ibuprofen-S diffusion extracellular to periplasm
   Ibuprofen-S [extracellular] ⇌ Ibuprofen-S [periplasm]

347. Indomethacin Glucuronide diffusion extracellular to periplasm
   Indomethacin Glucuronide [extracellular] ⇌ Indomethacin Glucuronide [periplasm]

348. Indomethacin diffusion extracellular to periplasm
   Indomethacin [extracellular] ⇌ Indomethacin [periplasm]

349. Indanyl Glucuronide M1 diffusion extracellular to periplasm
   Indanyl Glucuronide M1 [extracellular] ⇌ Indanyl Glucuronide M1 [periplasm]

350. Indinavir diffusion extracellular to periplasm
   Indinavir [extracellular] ⇌ Indinavir [periplasm]

351. Isosorbide 5-Mononitrate 2-Beta-D-Glucuronide diffusion extracellular to periplasm
   Isosorbide 5-Mononitrate 2-Beta-D-glucuronide [extracellular] ⇌ Isosorbide 5-Mononitrate 2-Beta-D-glucuronide [periplasm]

352. Isosorbide 5-Mononitrate  diffusion extracellular to periplasm
   Isosorbide 5-Mononitrate [extracellular] ⇌ Isosorbide 5-Mononitrate [periplasm]

353. Ketoprofen Glucuronide diffusion extracellular to periplasm
   Ketoprofen Glucuronide [extracellular] ⇌ Ketoprofen Glucuronide [periplasm]

354. Ketoprofen (2-(3-Benzoylphenyl)Propionic Acid) diffusion extracellular to periplasm
   Ketoprofen (2-(3-Benzoylphenyl)Propionic Acid) [extracellular] ⇌ Ketoprofen (2-(3-Benzoylphenyl)Propionic Acid) [periplasm]

355. Losartan-E3174/ losartan-M6 diffusion extracellular to periplasm
   Losartan-E3174/ losartan-M6 [extracellular] ⇌ Losartan-E3174/ losartan-M6 [periplasm]

356. Losartan-N1-glucuronide diffusion extracellular to periplasm
   Losartan-N1-glucuronide [extracellular] ⇌ Losartan-N1-glucuronide [periplasm]

357. Losartan-M4 (glucuronide derivative) diffusion extracellular to periplasm
   Losartan-M4 (glucuronide derivative) [extracellular] ⇌ Losartan-M4 (glucuronide derivative) [periplasm]

358. Losartan-N2-glucuronide / Losartan-M7 diffusion extracellular to periplasm
   Losartan-N2-glucuronide / Losartan-M7 [extracellular] ⇌ Losartan-N2-glucuronide / Losartan-M7 [periplasm]

359. Losartan diffusion extracellular to periplasm
   Losartan [extracellular] ⇌ Losartan [periplasm]

360. Midazolam-Glucuronide diffusion extracellular to periplasm
   Midazolam-Glucuronide [extracellular] ⇌ Midazolam-Glucuronide [periplasm]

361. Midazolam Glucuronide diffusion extracellular to periplasm
   Midazolam Glucuronide [extracellular] ⇌ Midazolam Glucuronide [periplasm]

362. Midazolam diffusion extracellular to periplasm
   Midazolam [extracellular] ⇌ Midazolam [periplasm]

363. Misonidazole Glucuronide diffusion extracellular to periplasm
   Misonidazole Glucuronide [extracellular] ⇌ Misonidazole Glucuronide [periplasm]

364. Misonidazole diffusion extracellular to periplasm
   Misonidazole [extracellular] ⇌ Misonidazole [periplasm]

365. Morphine 3-Glucuronide diffusion extracellular to periplasm
   Morphine 3-Glucuronide [extracellular] ⇌ Morphine 3-Glucuronide [periplasm]

366. Morphine 6-Glucuronide diffusion extracellular to periplasm
   Morphine 6-Glucuronide [extracellular] ⇌ Morphine 6-Glucuronide [periplasm]

367. Morphine diffusion extracellular to periplasm
   Morphine [extracellular] ⇌ Morphine [periplasm]

368. Metronidazole Beta-D-Glucuronide diffusion extracellular to periplasm
   Metronidazole Beta-D-glucuronide [extracellular] ⇌ Metronidazole Beta-D-glucuronide [periplasm]

369. Metronidazole diffusion extracellular to periplasm
   Metronidazole [extracellular] ⇌ Metronidazole [periplasm]

370. Nisoldipine (M5) Glucuronide diffusion extracellular to periplasm
   Nisoldipine (M5) Glucuronide [extracellular] ⇌ Nisoldipine (M5) Glucuronide [periplasm]

371. Nisoldipine (M5) diffusion extracellular to periplasm
   Nisoldipine (M5) [extracellular] ⇌ Nisoldipine (M5) [periplasm]

372. Norverapamil Glucuronide diffusion extracellular to periplasm
   Norverapamil Glucuronide [extracellular] ⇌ Norverapamil Glucuronide [periplasm]

373. Norverapamil diffusion extracellular to periplasm
   Norverapamil [extracellular] ⇌ Norverapamil [periplasm]

374. N-Hydroxylated Phenacetin Glucuronide diffusion extracellular to periplasm
   N-Hydroxylated Phenacetin Glucuronide [extracellular] ⇌ N-Hydroxylated Phenacetin Glucuronide [periplasm]

375. N-Hydroxylated Phenacetin diffusion extracellular to periplasm
   N-Hydroxylated Phenacetin [extracellular] ⇌ N-Hydroxylated Phenacetin [periplasm]

376. O-Desmethylepigalantamine Glucuronide diffusion extracellular to periplasm
   O-Desmethylepigalantamine Glucuronide [extracellular] ⇌ O-Desmethylepigalantamine Glucuronide [periplasm]

377. O-Desmethylepigalantamine diffusion extracellular to periplasm
   O-Desmethylepigalantamine [extracellular] ⇌ O-Desmethylepigalantamine [periplasm]

378. O-Desmethylgalantamine Glucuronide diffusion extracellular to periplasm
   O-Desmethylgalantamine Glucuronide [extracellular] ⇌ O-Desmethylgalantamine Glucuronide [periplasm]

379. O-Desmethylgalantamine diffusion extracellular to periplasm
   O-Desmethylgalantamine [extracellular] ⇌ O-Desmethylgalantamine [periplasm]

380. Etravarine Monohydroxylated Glucuronide (M7) diffusion extracellular to periplasm
   Etravarine Monohydroxylated Glucuronide (M7) [extracellular] ⇌ Etravarine Monohydroxylated Glucuronide (M7) [periplasm]

381. Etravarine Monohydroxylated (M1, M2, M3) diffusion extracellular to periplasm
   Etravarine Monohydroxylated (M1, M2, M3) [extracellular] ⇌ Etravarine Monohydroxylated (M1, M2, M3) [periplasm]

382. Phenobarbital O-Glucuronide diffusion extracellular to periplasm
   Phenobarbital O-Glucuronide [extracellular] ⇌ Phenobarbital O-Glucuronide [periplasm]

383. P-Hydroxyphenobarbital diffusion extracellular to periplasm
   P-Hydroxyphenobarbital [extracellular] ⇌ P-Hydroxyphenobarbital [periplasm]

384. 3-(3-Hydroxyphenyl)Propionate Glucuronide diffusion extracellular to periplasm
   3-(3-Hydroxyphenyl)Propionate Glucuronide [extracellular] ⇌ 3-(3-Hydroxyphenyl)Propionate Glucuronide [periplasm]

385. P-hydroxyphenylpropionic acid diffusion extracellular to periplasm
   P-hydroxyphenylpropionic acid [extracellular] ⇌ P-hydroxyphenylpropionic acid [periplasm]

386. Phenacetin Glucuronide diffusion extracellular to periplasm
   Phenacetin Glucuronide [extracellular] ⇌ Phenacetin Glucuronide [periplasm]

387. Probenecid Acyl Beta-D-Glucuronide diffusion extracellular to periplasm
   Probenecid Acyl Beta-D-glucuronide [extracellular] ⇌ Probenecid Acyl Beta-D-glucuronide [periplasm]

388. Probenecid diffusion extracellular to periplasm
   Probenecid [extracellular] ⇌ Probenecid [periplasm]

389. Prontosil Glucuronide diffusion extracellular to periplasm
   Prontosil Glucuronide [extracellular] ⇌ Prontosil Glucuronide [periplasm]

390. Propranolol Glucuronide diffusion extracellular to periplasm
   Propranolol Glucuronide [extracellular] ⇌ Propranolol Glucuronide [periplasm]

391. Propranolol diffusion extracellular to periplasm
   Propranolol [extracellular] ⇌ Propranolol [periplasm]

392. Paroxetine Mii Glucuronide diffusion extracellular to periplasm
   Paroxetine Mii Glucuronide [extracellular] ⇌ Paroxetine Mii Glucuronide [periplasm]

393. Paroxetine Mii diffusion extracellular to periplasm
   Paroxetine Mii [extracellular] ⇌ Paroxetine Mii [periplasm]

394. Paroxetine Mi Glucuronide diffusion extracellular to periplasm
   Paroxetine Mi Glucuronide [extracellular] ⇌ Paroxetine Mi Glucuronide [periplasm]

395. Paroxetine Mi diffusion extracellular to periplasm
   Paroxetine Mi [extracellular] ⇌ Paroxetine Mi [periplasm]

396. Pitavastatin-glucuronide diffusion extracellular to periplasm
   Pitavastatin-glucuronide [extracellular] ⇌ Pitavastatin-glucuronide [periplasm]

397. Pitavastatin diffusion extracellular to periplasm
   Pitavastatin [extracellular] ⇌ Pitavastatin [periplasm]

398. Pravastatin glucuronide diffusion extracellular to periplasm
   Pravastatin glucuronide [extracellular] ⇌ Pravastatin glucuronide [periplasm]

399. Pravastatin diffusion extracellular to periplasm
   Pravastatin [extracellular] ⇌ Pravastatin [periplasm]

400. Lactam N-Glucuronide Of R406 diffusion extracellular to periplasm
   Lactam-N-glucuronide Of R406 [extracellular] ⇌ Lactam-N-glucuronide Of R406 [periplasm]

401. Glucuronide R529 diffusion extracellular to periplasm
   Glucuronide R529 [extracellular] ⇌ Glucuronide R529 [periplasm]

402. R529 diffusion extracellular to periplasm
   R529 [extracellular] ⇌ R529 [periplasm]

403. Regorafenib-N-?î?Ö-glucuronide diffusion extracellular to periplasm
   Regorafenib-N-ß-glucuronide [extracellular] ⇌ Regorafenib-N-ß-glucuronide [periplasm]

404. Regorafenib diffusion extracellular to periplasm
   Regorafenib [extracellular] ⇌ Regorafenib [periplasm]

405. Repaglinide Acyl-Beta-D-Glucuronide diffusion extracellular to periplasm
   Repaglinide Acyl-Beta-D-glucuronide [extracellular] ⇌ Repaglinide Acyl-Beta-D-glucuronide [periplasm]

406. Repaglinide diffusion extracellular to periplasm
   Repaglinide [extracellular] ⇌ Repaglinide [periplasm]

407. SKF 104557 Carbamyl Glucuronide diffusion extracellular to periplasm
   SKF 104557 Carbamyl Glucuronide [extracellular] ⇌ SKF 104557 Carbamyl Glucuronide [periplasm]

408. SKF 104557  (N-Despropyl Ropinirole) diffusion extracellular to periplasm
   SKF 104557 (N-Despropyl Ropinirole) [extracellular] ⇌ SKF 104557 (N-Despropyl Ropinirole) [periplasm]

409. SKF 96990 Glucuronide diffusion extracellular to periplasm
   SKF 96990 Glucuronide [extracellular] ⇌ SKF 96990 Glucuronide [periplasm]

410. SKF 96990 diffusion extracellular to periplasm
   SKF 96990 [extracellular] ⇌ SKF 96990 [periplasm]

411. SKF 89124 Glucuronide diffusion extracellular to periplasm
   SKF 89124 Glucuronide [extracellular] ⇌ SKF 89124 Glucuronide [periplasm]

412. Hydroxy Ropinirole diffusion extracellular to periplasm
   Hydroxy Ropinirole [extracellular] ⇌ Hydroxy Ropinirole [periplasm]

413. Rosuvastatin-glucuronide diffusion extracellular to periplasm
   Rosuvastatin-glucuronide [extracellular] ⇌ Rosuvastatin-glucuronide [periplasm]

414. Rosuvastatin diffusion extracellular to periplasm
   Rosuvastatin [extracellular] ⇌ Rosuvastatin [periplasm]

415. Sb-611855 (Intermediate Of M3) diffusion extracellular to periplasm
   Sb-611855 (Intermediate Of M3) [extracellular] ⇌ Sb-611855 (Intermediate Of M3) [periplasm]

416. Sb_Y (Intermediate Of M4) diffusion extracellular to periplasm
   Sb-Y (Intermediate Of M4) [extracellular] ⇌ Sb-Y (Intermediate Of M4) [periplasm]

417. SCH 488128 diffusion extracellular to periplasm
   SCH 488128 [extracellular] ⇌ SCH 488128 [periplasm]

418. SCH 57871 Glucuronide diffusion extracellular to periplasm
   SCH 57871 Glucuronide [extracellular] ⇌ SCH 57871 Glucuronide [periplasm]

419. SCH 57871 diffusion extracellular to periplasm
   SCH 57871 [extracellular] ⇌ SCH 57871 [periplasm]

420. Nw 1689 Acyl Glucuronide diffusion extracellular to periplasm
   Nw 1689 Acyl Glucuronide [extracellular] ⇌ Nw 1689 Acyl Glucuronide [periplasm]

421. Nw 1689 (N-Dealkylated Safinamide) diffusion extracellular to periplasm
   Nw 1689 (N-Dealkylated Safinamide) [extracellular] ⇌ Nw 1689 (N-Dealkylated Safinamide) [periplasm]

422. Sulfathiazole Glucuronide diffusion extracellular to periplasm
   Sulfathiazole Glucuronide [extracellular] ⇌ Sulfathiazole Glucuronide [periplasm]

423. Sulfathiazole diffusion extracellular to periplasm
   Sulfathiazole [extracellular] ⇌ Sulfathiazole [periplasm]

424. Simvastatin-acyl-glucuronide diffusion extracellular to periplasm
   Simvastatin-acyl-glucuronide [extracellular] ⇌ Simvastatin-acyl-glucuronide [periplasm]

425. 2-Sulfamoylacetylphenol Glucuronide diffusion extracellular to periplasm
   2-Sulfamoylacetylphenol Glucuronide [extracellular] ⇌ 2-Sulfamoylacetylphenol Glucuronide [periplasm]

426. 2-Sulfamoylacetylphenol diffusion extracellular to periplasm
   2-Sulfamoylacetylphenol [extracellular] ⇌ 2-Sulfamoylacetylphenol [periplasm]

427. Simvastatin dihydroxy acid form diffusion extracellular to periplasm
   Simvastatin dihydroxy acid form [extracellular] ⇌ Simvastatin dihydroxy acid form [periplasm]

428. SN38 glucuronide diffusion extracellular to periplasm
   SN38 glucuronide [extracellular] ⇌ SN38 glucuronide [periplasm]

429. SN-38 diffusion extracellular to periplasm
   SN-38 [extracellular] ⇌ SN-38 [periplasm]

430. Sulfinpyrazone Glucuronide diffusion extracellular to periplasm
   Sulfinpyrazone Glucuronide [extracellular] ⇌ Sulfinpyrazone Glucuronide [periplasm]

431. Sulfinpyrazone Sulfone Glucuronide diffusion extracellular to periplasm
   Sulfinpyrazone Sulfone Glucuronide [extracellular] ⇌ Sulfinpyrazone Sulfone Glucuronide [periplasm]

432. Sulfinpyrazone Sulfone diffusion extracellular to periplasm
   Sulfinpyrazone Sulfone [extracellular] ⇌ Sulfinpyrazone Sulfone [periplasm]

433. Sulfinpyrazone diffusion extracellular to periplasm
   Sulfinpyrazone [extracellular] ⇌ Sulfinpyrazone [periplasm]

434. Sitagliptin M3 (Ether Glucuronide Conjugate Of A Hydroxylated Derivative) diffusion extracellular to periplasm
   Sitagliptin M3 (Ether Glucuronide Conjugate Of A Hydroxylated Derivative) [extracellular] ⇌ Sitagliptin M3 (Ether Glucuronide Conjugate Of A Hydroxylated Derivative) [periplasm]

435. Sitagliptin M4 (N-Carbomyl Glucuronide Conjugate) diffusion extracellular to periplasm
   Sitagliptin M4 (N-Carbomyl Glucuronide Conjugate) [extracellular] ⇌ Sitagliptin M4 (N-Carbomyl Glucuronide Conjugate) [periplasm]

436. Sitagliptin diffusion extracellular to periplasm
   Sitagliptin [extracellular] ⇌ Sitagliptin [periplasm]

437. S-4-Hydroxywarfarin Glucuronate diffusion extracellular to periplasm
   S-4-Hydroxywarfarin Glucuronate [extracellular] ⇌ S-4-Hydroxywarfarin Glucuronate [periplasm]

438. S-4-Hydroxywarfarin diffusion extracellular to periplasm
   S-4-Hydroxywarfarin [extracellular] ⇌ S-4-Hydroxywarfarin [periplasm]

439. S-6-Hydroxywarfarin Glucuronate diffusion extracellular to periplasm
   S-6-Hydroxywarfarin Glucuronate [extracellular] ⇌ S-6-Hydroxywarfarin Glucuronate [periplasm]

440. S-6-Hydroxywarfarin diffusion extracellular to periplasm
   S-6-Hydroxywarfarin [extracellular] ⇌ S-6-Hydroxywarfarin [periplasm]

441. N-(2-Methyl-3-Chlorophenyl)-Anthranilic Acid diffusion extracellular to periplasm
   N-(2-Methyl-3-Chlorophenyl)-Anthranilic Acid [extracellular] ⇌ N-(2-Methyl-3-Chlorophenyl)-Anthranilic Acid [periplasm]

442. Troglitazone Glucuronide diffusion extracellular to periplasm
   Troglitazone Glucuronide [extracellular] ⇌ Troglitazone Glucuronide [periplasm]

443. Troglitazone diffusion extracellular to periplasm
   Troglitazone [extracellular] ⇌ Troglitazone [periplasm]

444. Thiomethyl-sulphoxide-conjugate-acetaminophen diffusion extracellular to periplasm
   Thiomethyl-sulphoxide-conjugate-acetaminophen [extracellular] ⇌ Thiomethyl-sulphoxide-conjugate-acetaminophen [periplasm]

445. Tolfenamic Acid 1A diffusion extracellular to periplasm
   Tolfenamic Acid 1A [extracellular] ⇌ Tolfenamic Acid 1A [periplasm]

446. Tolfenamic Acid 1B diffusion extracellular to periplasm
   Tolfenamic Acid 1B [extracellular] ⇌ Tolfenamic Acid 1B [periplasm]

447. Tolfenamic Acid 1X diffusion extracellular to periplasm
   Tolfenamic Acid 1X [extracellular] ⇌ Tolfenamic Acid 1X [periplasm]

448. Tolfenamic Acid 2A diffusion extracellular to periplasm
   Tolfenamic Acid 2A [extracellular] ⇌ Tolfenamic Acid 2A [periplasm]

449. Tolfenamic Acid 2 diffusion extracellular to periplasm
   Tolfenamic Acid 2 [extracellular] ⇌ Tolfenamic Acid 2 [periplasm]

450. Tolfenamic Acid 3 diffusion extracellular to periplasm
   Tolfenamic Acid 3 [extracellular] ⇌ Tolfenamic Acid 3 [periplasm]

451. Tolfenamic Acid 4 diffusion extracellular to periplasm
   Tolfenamic Acid 4 [extracellular] ⇌ Tolfenamic Acid 4 [periplasm]

452. N-(2-Hydroxymethyl-3-Chlorophenyl)-Anthranilic Acid  diffusion extracellular to periplasm
   Tolfenamic acid M1 [extracellular] ⇌ Tolfenamic acid M1 [periplasm]

453. N-(2-Hydroxymethyl-3-Chloro-4-Hydroxyphenyl)-Anthranilic Acid  diffusion extracellular to periplasm
   Tolfenamic acid M2 [extracellular] ⇌ Tolfenamic acid M2 [periplasm]

454. N-(2-Formyl-3-Chlorophenyl) Anthranilic Acid  diffusion extracellular to periplasm
   Tolfenamic acid M3 [extracellular] ⇌ Tolfenamic acid M3 [periplasm]

455. Tolfenamic Acid M4A diffusion extracellular to periplasm
   Tolfenamic Acid M4A [extracellular] ⇌ Tolfenamic Acid M4A [periplasm]

456. N-(2-Methyl-3- Chloro-4-Hydroxyphenyl)-Anthranilic Acid  diffusion extracellular to periplasm
   Tolfenamic acid M4 [extracellular] ⇌ Tolfenamic acid M4 [periplasm]

457. Tolfenamic Acid M5A diffusion extracellular to periplasm
   Tolfenamic Acid M5A [extracellular] ⇌ Tolfenamic Acid M5A [periplasm]

458. Tolfenamic Acid M5B diffusion extracellular to periplasm
   Tolfenamic Acid M5B [extracellular] ⇌ Tolfenamic Acid M5B [periplasm]

459. N-(2-Methyl-3-Chloro-5-Hydroxyphenyl)-Anthranilic Acid  diffusion extracellular to periplasm
   Tolfenamic acid M5 [extracellular] ⇌ Tolfenamic acid M5 [periplasm]

460. N-(2-Carboxy-3-Chlorophenyl)-Anthranilic Acid  diffusion extracellular to periplasm
   Tolfenamic acid M6 [extracellular] ⇌ Tolfenamic acid M6 [periplasm]

461. N-(2-Methyl-3-Chloro-4-Metoxyphenyl)-Anthranilic Acid  diffusion extracellular to periplasm
   Tolfenamic acid M9 [extracellular] ⇌ Tolfenamic acid M9 [periplasm]

462. Tolfenamic Acid diffusion extracellular to periplasm
   Tolfenamic Acid [extracellular] ⇌ Tolfenamic Acid [periplasm]

463. Telmisartan Glucuronide diffusion extracellular to periplasm
   Telmisartan Glucuronide [extracellular] ⇌ Telmisartan Glucuronide [periplasm]

464. Telmisartan diffusion extracellular to periplasm
   Telmisartan [extracellular] ⇌ Telmisartan [periplasm]

465. Thiomethyl-conjugate-acetaminophen diffusion extracellular to periplasm
   Thiomethyl-conjugate-acetaminophen [extracellular] ⇌ Thiomethyl-conjugate-acetaminophen [periplasm]

466. Tolcapone N-Acetyl Amino Glucuronide diffusion extracellular to periplasm
   Tolcapone-N-acetyl Amino Glucuronide [extracellular] ⇌ Tolcapone-N-acetyl Amino Glucuronide [periplasm]

467. Tolcapone N-Acetyl Amino Metabolite diffusion extracellular to periplasm
   Tolcapone-N-acetyl Amino Metabolite [extracellular] ⇌ Tolcapone-N-acetyl Amino Metabolite [periplasm]

468. Tolcapone Amine Glucuronide diffusion extracellular to periplasm
   Tolcapone Amine Glucuronide [extracellular] ⇌ Tolcapone Amine Glucuronide [periplasm]

469. Tolcapone Amine Derivative diffusion extracellular to periplasm
   Tolcapone Amine Derivative [extracellular] ⇌ Tolcapone Amine Derivative [periplasm]

470. Tolcapone 3-Beta-D-Glucuronide diffusion extracellular to periplasm
   Tolcapone 3-Beta-D-glucuronide [extracellular] ⇌ Tolcapone 3-Beta-D-glucuronide [periplasm]

471. Tolcapone?Ñ?è diffusion extracellular to periplasm
   Tolcapone [extracellular] ⇌ Tolcapone [periplasm]

472. Tempol Hydroxylamine diffusion extracellular to periplasm
   Tempol Hydroxylamine [extracellular] ⇌ Tempol Hydroxylamine [periplasm]

473. Tempol 1-O-Glucuronide And 4-O-Glucoside diffusion extracellular to periplasm
   Tempol 1-O-Glucuronide And 4-O-Glucoside [extracellular] ⇌ Tempol 1-O-Glucuronide And 4-O-Glucoside [periplasm]

474. Tempol 4-O-Glucuronide diffusion extracellular to periplasm
   Tempol 4-O-Glucuronide [extracellular] ⇌ Tempol 4-O-Glucuronide [periplasm]

475. Tempol 4-O-Glucoside diffusion extracellular to periplasm
   Tempol 4-O-Glucoside [extracellular] ⇌ Tempol 4-O-Glucoside [periplasm]

476. Thiomethyl-sulphoxide-acetaminophen-glucuronide diffusion extracellular to periplasm
   Thiomethyl-sulphoxide-acetaminophen-glucuronide [extracellular] ⇌ Thiomethyl-sulphoxide-acetaminophen-glucuronide [periplasm]

477. Kestopentaose (4 fru, 1 glc inulin-type fructo-oligosaccharide) diffusion extracellular to periplasm
   Kestopentaose (4 fru, 1 glc inulin-type fructo-oligosaccharide) [extracellular] ⇌ Kestopentaose (4 fru, 1 glc inulin-type fructo-oligosaccharide) [periplasm]

478. Kestotetraose (3 fru, 1 glc inulin-type fructo-oligosaccharide) diffusion extracellular to periplasm
   Kestotetraose (3 fru, 1 glc inulin-type fructo-oligosaccharide) [extracellular] ⇌ Kestotetraose (3 fru, 1 glc inulin-type fructo-oligosaccharide) [periplasm]

479. Kestose (2 fru, 1 glc inulin-type fructo-oligosaccharide) diffusion extracellular to periplasm
   Kestose (2 fru, 1 glc inulin-type fructo-oligosaccharide) [extracellular] ⇌ Kestose (2 fru, 1 glc inulin-type fructo-oligosaccharide) [periplasm]

480. Transport of Pyridoxamine via Diffusion, periplasmatic
   Pyridoxamine [periplasm] ⇌ Pyridoxamine [cytosol]

481. Transport of Pyridoxine via Diffusion, periplasmatic
   Pyridoxine [periplasm] ⇌ Pyridoxine [cytosol]

482. Amylopectin, 900 repeat units diffusion extracellular to periplasm
   Amylopectin, 900 repeat units [extracellular] ⇌ Amylopectin, 900 repeat units [periplasm]

483. Amylose (n=300 repeat units, alpha-1,4-glc) diffusion extracellular to periplasm
   Amylose (n=300 repeat units, alpha-1,4-glc) [extracellular] ⇌ Amylose (n=300 repeat units, alpha-1,4-glc) [periplasm]

484. Arabinoxylan, 30 xyl_D, 18 arab_L, 3 gal, 3 glc_D diffusion extracellular to periplasm
   Arabinoxylan [extracellular] ⇌ Arabinoxylan [periplasm]

485. Dimethylamine diffusion extracellular to periplasm
   Dimethylamine [extracellular] ⇌ Dimethylamine [periplasm]

486. Dimethylamine transport via proton symport, reversible, periplasmatic
   Dimethylamine [periplasm] + H+ [periplasm] ⇌ Dimethylamine [cytosol] + H+ [cytosol]

487. Lithocholate diffusion extracellular to periplasm
   Lithocholate [extracellular] ⇌ Lithocholate [periplasm]

488. Lithocholate exporter, periplasmatic
   Lithocholate [cytosol] + H+ [cytosol] ⇌ Lithocholate [periplasm] + H+ [periplasm]

489. Menaquinone 7 secretion, periplasmatic
   Menaquinone 7 [cytosol] → Menaquinone 7 [periplasm]

490. Xylooligosaccharide, xylotetraose diffusion extracellular to periplasm
   Xylooligosaccharide, xylotetraose [extracellular] ⇌ Xylooligosaccharide, xylotetraose [periplasm]

491. Xylotetraose transport via ABC system, periplasmatic
   ATP-energy [cytosol] + H2O [cytosol] + Xylooligosaccharide, xylotetraose [periplasm] → ADP [cytosol] + H+ [cytosol] + phosphate [cytosol] + Xylooligosaccharide, xylotetraose [cytosol]

492. Copper transport via ABC system, periplasmatic
   ATP-energy [cytosol] + Cu2+ [periplasm] + H2O [cytosol] → ADP [cytosol] + Cu2+ [cytosol] + H+ [cytosol] + phosphate [cytosol]

493. Copper export via ATPase, periplasmatic
   ATP-energy [cytosol] + Cu2+ [cytosol] + H2O [cytosol] → ADP [cytosol] + Cu2+ [periplasm] + H+ [cytosol] + phosphate [cytosol]

494. Magnesium transport via ABC system, periplasmatic
   ATP-energy [cytosol] + H2O [cytosol] + Magnesium (Mg2+) [periplasm] → ADP [cytosol] + H+ [cytosol] + Magnesium (Mg2+) [cytosol] + phosphate [cytosol]

495. Magnesium transport in/out via permease (no H+), periplasmatic
   Magnesium (Mg2+) [cytosol] ⇌ Magnesium (Mg2+) [periplasm]

Subsystem: Transport, periplasmatic